One subsystem of GCF_001422545 (apachecolab/GEM-Generation-Pipeline), a genome-scale metabolic model of an organism or community that the file does not name: 4 reactions and 8 genes.
The model file names no subsystems; reactions are grouped by the subsystem or pathway that their identifiers have in BiGG, VMH, KEGG or MetaCyc, so a group may be only a fragment of its pathway.

1. Cytochrome-c oxidase (2 protons translocated) periplasm, EC 1.9.3.1
   2 Ferrocytochrome C [cytosol] + 4 H+ [cytosol] + 0.5 O2 [cytosol] => 2 Ferricytochrome c [cytosol] + H2O [cytosol] + 2 H+ [periplasm]

2. Menaquinone cytochrome oxidoreductase (periplasmic) 3 proton translocated / 2e-
   2 Ferricytochrome c [cytosol] + H+ [cytosol] + Menaquinol 8 [cytosol] => 2 Ferrocytochrome C [cytosol] + 3 H+ [periplasm] + Menaquinone 8 [cytosol]
   Genes: WP_056848389.1 and WP_056848390.1

3. Menaquinone:FAD oxidoreductase
   FADH2 + Menaquinone 8 => FAD + Menaquinol 8  (cytosol)
   Genes: WP_056851773.1 or (WP_056848788.1 and WP_056851773.1) or (WP_056848789.1 and WP_056851773.1)

4. Hydrogenase (menaquinone8: 2 protons)
   Hydrogen [cytosol] + 2 H+ [cytosol] + Menaquinone 8 [cytosol] => 2 H+ [extracellular space] + Menaquinol 8 [cytosol]
   Genes: WP_056849509.1 and WP_056850099.1 and WP_056850927.1

Genes: WP_056848389.1, WP_056848390.1, WP_056851773.1, WP_056848788.1, WP_056848789.1, WP_056849509.1, WP_056850099.1, WP_056850927.1

Subsystem: Energy Metabolism